KBase model GCF_000012685.1: Synthesis and degradation of ketone bodies
Organism: Myxococcus xanthus DK 1622
4 reactions and 8 genes.
The model file names no subsystems; reactions are grouped by the subsystem or pathway that their identifiers have in BiGG, VMH, KEGG or MetaCyc, so a group may be only a fragment of its pathway.

1. (R)-3-Hydroxybutanoate:NAD+ oxidoreductase, EC 1.1.1.30
   NAD + (R)-3-Hydroxybutanoate <-> NADH + H+ + Acetoacetate  (cytosol)
   Genes: MXAN_RS08505 and MXAN_RS06865

2. succinyl-CoA:acetoacetate CoA-transferase, EC 2.8.3.5
   Succinyl-CoA + Acetoacetate <-> Succinate + Acetoacetyl-CoA  (cytosol)
   Genes: MXAN_RS18385 or MXAN_RS18390

3. acetyl-CoA:acetoacetyl-CoA C-acetyltransferase (thioester-hydrolysing, carboxymethyl-forming), EC 2.3.3.10, 4.1.3.5
   H2O + Acetyl-CoA + Acetoacetyl-CoA -> CoA + H+ + HMG-CoA  (cytosol)
   Genes: MXAN_RS20715 and MXAN_RS19190 and MXAN_RS19175

4. (S)-3-hydroxy-3-methylglutaryl-CoA acetoacetate-lyase (acetyl-CoA-forming), EC 4.1.3.4
   HMG-CoA <-> Acetyl-CoA + Acetoacetate  (cytosol)
   Genes: MXAN_RS18210